One subsystem of Generated by homology with MetaCyc database (JunGeng/Microbiota-D3), a genome-scale metabolic model of Amedibacillus dolichus DSM 3991: 5 reactions and 6 genes.

1. dihydroorotase;dihydrooratase, EC 3.5.2.3
   (S)-dihydroorotate + H2O ⇌ N-carbamoyl-L-aspartate + H+  (system)
   Genes: EUBDOL_RS01540

2. aspartate carbamoyltransferase;aspartate transcarbamylase, EC 2.1.3.2
   carbamoyl phosphate + L-aspartate ⇌ N-carbamoyl-L-aspartate + H+ + phosphate  (system)
   Genes: EUBDOL_RS01535

3. carbamoyl phosphate synthase;carbamoyl-phosphate synthetase;carbamoyl phosphate synthetase;glutamine-dependent carbamoyl-phosphate synthase;carbamoyl-phosphate synthase (glutamine-hydrolysing), EC 6.3.5.5
   2 ATP + L-glutamine + hydrogencarbonate + H2O → 2 ADP + carbamoyl phosphate + L-glutamate + 2 H+ + phosphate  (system)
   Genes: EUBDOL_RS01545 or carB

4. orotidine-5'-phosphate decarboxylase;orotidine 5'-phosphate decarboxylase, EC 4.1.1.23
   orotidine 5'-phosphate + H+ → CO2 + UMP  (system)
   Genes: pyrF

5. orotate phosphoribosyltransferase, EC 2.4.2.10
   orotidine 5'-phosphate + diphosphate ⇌ orotate + 5-phospho-alpha-D-ribose 1-diphosphate  (system)
   Genes: pyrE

Genes: EUBDOL_RS01540, EUBDOL_RS01535, EUBDOL_RS01545, carB, pyrF, pyrE

Subsystem: UMP biosynthesis II